Organism: Homo sapiens

## Associated metabolites
PA(22:2(13Z,16Z)/20:3(6,8,11)-OH(5)); PA(22:2(13Z,16Z)/20:3(8Z,11Z,14Z)); PA(22:2(13Z,16Z)/20:3(8Z,11Z,14Z)-2OH(5,6)); PA(22:2(13Z,16Z)/20:3(8Z,11Z,14Z)-O(5,6)); PA(22:2(13Z,16Z)/20:4(5E,8Z,12Z,14Z)-OH(11R)); PA(22:2(13Z,16Z)/20:4(5Z,7E,11Z,14Z)-OH(9)); PA(22:2(13Z,16Z)/20:4(5Z,8Z,10E,14Z)-OH(12S)); PA(22:2(13Z,16Z)/20:4(5Z,8Z,11Z,13E)+=O(15)); PA(22:2(13Z,16Z)/20:4(5Z,8Z,11Z,13E)-OH(15S)); PA(22:2(13Z,16Z)/20:4(5Z,8Z,11Z,14Z)); PA(22:2(13Z,16Z)/20:4(5Z,8Z,11Z,14Z)-OH(16R)); PA(22:2(13Z,16Z)/20:4(5Z,8Z,11Z,14Z)-OH(17)); PA(22:2(13Z,16Z)/20:4(5Z,8Z,11Z,14Z)-OH(18R)); PA(22:2(13Z,16Z)/20:4(5Z,8Z,11Z,14Z)-OH(19S)); PA(22:2(13Z,16Z)/20:4(5Z,8Z,11Z,14Z)-OH(20)); PA(22:2(13Z,16Z)/20:4(6E,8Z,11Z,13E)-2OH(5S,15S)); PA(22:2(13Z,16Z)/20:4(6E,8Z,11Z,14Z)+=O(5)); PA(22:2(13Z,16Z)/20:4(6E,8Z,11Z,14Z)-OH(5S)); PA(22:2(13Z,16Z)/20:4(6Z,8E,10E,14Z)-2OH(5S,12R)); PA(22:2(13Z,16Z)/20:4(7E,9E,11Z,13E)-3OH(5S,6R,15S)); PA(22:2(13Z,16Z)/20:4(8Z,11Z,14Z,17Z)); PA(22:2(13Z,16Z)/20:4(8Z,11Z,14Z,17Z)-2OH(5S,6R)); PA(22:2(13Z,16Z)/20:5(5Z,8Z,10E,14Z,17Z)-OH(12)); PA(22:2(13Z,16Z)/20:5(5Z,8Z,11Z,14Z,16E)-OH(18)); PA(22:2(13Z,16Z)/20:5(5Z,8Z,11Z,14Z,16E)-OH(18R)); PA(22:2(13Z,16Z)/20:5(5Z,8Z,11Z,14Z,17Z)); PA(22:2(13Z,16Z)/20:5(6E,8Z,11Z,14Z,17Z)-OH(5)); PA(22:2(13Z,16Z)/20:5(7Z,9Z,11E,13E,17Z)-3OH(5,6,15)); PA(22:2(13Z,16Z)/22:0); PA(22:2(13Z,16Z)/22:1(13Z)); PA(22:2(13Z,16Z)/22:2(13Z,16Z)); PA(22:2(13Z,16Z)/22:4(7Z,10Z,13Z,16Z)); PA(22:2(13Z,16Z)/22:5(4Z,7Z,10Z,13Z,16Z)); PA(22:2(13Z,16Z)/22:5(4Z,7Z,10Z,13Z,19Z)-O(16,17)); PA(22:2(13Z,16Z)/22:5(7Z,10Z,13Z,16Z,19Z)); PA(22:2(13Z,16Z)/22:6(4Z,7Z,10Z,12E,16Z,19Z)-OH(14)); PA(22:2(13Z,16Z)/22:6(4Z,7Z,10Z,13E,15E,19Z)-OH(17)); PA(22:2(13Z,16Z)/22:6(4Z,7Z,10Z,13Z,16Z,19Z)); PA(22:2(13Z,16Z)/22:6(4Z,7Z,11E,13Z,15E,19Z)-2OH(10S,17)); PA(22:2(13Z,16Z)/22:6(4Z,8Z,10Z,13Z,16Z,19Z)-OH(7)); PA(22:2(13Z,16Z)/22:6(5Z,7Z,10Z,13Z,16Z,19Z)-OH(4)); PA(22:2(13Z,16Z)/22:6(5Z,8E,10Z,13Z,15E,19Z)-2OH(7S, 17S)); PA(22:2(13Z,16Z)/24:0); PA(22:2(13Z,16Z)/24:1(15Z)); PA(22:2(13Z,16Z)/5-iso PGF2VI); PA(22:2(13Z,16Z)/6 keto-PGF1alpha); PA(22:2(13Z,16Z)/LTE4); PA(22:2(13Z,16Z)/PGD1); PA(22:2(13Z,16Z)/PGD2); PA(22:2(13Z,16Z)/PGE1); PA(22:2(13Z,16Z)/PGE2); PA(22:2(13Z,16Z)/PGF1alpha); PA(22:2(13Z,16Z)/PGF2alpha); PA(22:2(13Z,16Z)/PGJ2); PA(22:2(13Z,16Z)/TXB2); PA(22:4(7Z,10Z,13Z,16Z)/14:0); PA(22:4(7Z,10Z,13Z,16Z)/14:1(9Z)); PA(22:4(7Z,10Z,13Z,16Z)/15:0); PA(22:4(7Z,10Z,13Z,16Z)/16:0); PA(22:4(7Z,10Z,13Z,16Z)/16:1(9Z)); PA(22:4(7Z,10Z,13Z,16Z)/18:0); PA(22:4(7Z,10Z,13Z,16Z)/18:1(11Z)); PA(22:4(7Z,10Z,13Z,16Z)/18:1(12Z)-2OH(9,10)); PA(22:4(7Z,10Z,13Z,16Z)/18:1(12Z)-O(9S,10R)); PA(22:4(7Z,10Z,13Z,16Z)/18:1(9Z)); PA(22:4(7Z,10Z,13Z,16Z)/18:1(9Z)-O(12,13)); PA(22:4(7Z,10Z,13Z,16Z)/18:2(10E,12Z)+=O(9)); PA(22:4(7Z,10Z,13Z,16Z)/18:2(9Z,11E)+=O(13)); PA(22:4(7Z,10Z,13Z,16Z)/18:2(9Z,12Z)); PA(22:4(7Z,10Z,13Z,16Z)/18:3(10,12,15)-OH(9)); PA(22:4(7Z,10Z,13Z,16Z)/18:3(6Z,9Z,12Z)); PA(22:4(7Z,10Z,13Z,16Z)/18:3(9,11,15)-OH(13)); PA(22:4(7Z,10Z,13Z,16Z)/18:3(9Z,12Z,15Z)); PA(22:4(7Z,10Z,13Z,16Z)/18:4(6Z,9Z,12Z,15Z)); PA(22:4(7Z,10Z,13Z,16Z)/20:0); PA(22:4(7Z,10Z,13Z,16Z)/20:1(11Z)); PA(22:4(7Z,10Z,13Z,16Z)/20:2(11Z,14Z)); PA(22:4(7Z,10Z,13Z,16Z)/20:3(5Z,11Z,14Z)-O(8,9)); PA(22:4(7Z,10Z,13Z,16Z)/20:3(5Z,8Z,11Z)); PA(22:4(7Z,10Z,13Z,16Z)/20:3(5Z,8Z,11Z)-O(14R,15S)); PA(22:4(7Z,10Z,13Z,16Z)/20:3(5Z,8Z,14Z)-O(11S,12R)); PA(22:4(7Z,10Z,13Z,16Z)/20:3(6,8,11)-OH(5)); PA(22:4(7Z,10Z,13Z,16Z)/20:3(8Z,11Z,14Z)); PA(22:4(7Z,10Z,13Z,16Z)/20:3(8Z,11Z,14Z)-2OH(5,6)); PA(22:4(7Z,10Z,13Z,16Z)/20:3(8Z,11Z,14Z)-O(5,6)); PA(22:4(7Z,10Z,13Z,16Z)/20:4(5E,8Z,12Z,14Z)-OH(11R)); PA(22:4(7Z,10Z,13Z,16Z)/20:4(5Z,7E,11Z,14Z)-OH(9)); PA(22:4(7Z,10Z,13Z,16Z)/20:4(5Z,8Z,10E,14Z)-OH(12S)); PA(22:4(7Z,10Z,13Z,16Z)/20:4(5Z,8Z,11Z,13E)+=O(15)); PA(22:4(7Z,10Z,13Z,16Z)/20:4(5Z,8Z,11Z,13E)-OH(15S)); PA(22:4(7Z,10Z,13Z,16Z)/20:4(5Z,8Z,11Z,14Z)); PA(22:4(7Z,10Z,13Z,16Z)/20:4(5Z,8Z,11Z,14Z)-OH(16R)); PA(22:4(7Z,10Z,13Z,16Z)/20:4(5Z,8Z,11Z,14Z)-OH(17)); PA(22:4(7Z,10Z,13Z,16Z)/20:4(5Z,8Z,11Z,14Z)-OH(18R)); PA(22:4(7Z,10Z,13Z,16Z)/20:4(5Z,8Z,11Z,14Z)-OH(19S)); PA(22:4(7Z,10Z,13Z,16Z)/20:4(5Z,8Z,11Z,14Z)-OH(20)); PA(22:4(7Z,10Z,13Z,16Z)/20:4(6E,8Z,11Z,13E)-2OH(5S,15S)); PA(22:4(7Z,10Z,13Z,16Z)/20:4(6E,8Z,11Z,14Z)+=O(5)); PA(22:4(7Z,10Z,13Z,16Z)/20:4(6E,8Z,11Z,14Z)-OH(5S)); PA(22:4(7Z,10Z,13Z,16Z)/20:4(6Z,8E,10E,14Z)-2OH(5S,12R)); PA(22:4(7Z,10Z,13Z,16Z)/20:4(7E,9E,11Z,13E)-3OH(5S,6R,15S)); PA(22:4(7Z,10Z,13Z,16Z)/20:4(8Z,11Z,14Z,17Z)); PA(22:4(7Z,10Z,13Z,16Z)/20:4(8Z,11Z,14Z,17Z)-2OH(5S,6R)); PA(22:4(7Z,10Z,13Z,16Z)/20:5(5Z,8Z,10E,14Z,17Z)-OH(12)); PA(22:4(7Z,10Z,13Z,16Z)/20:5(5Z,8Z,11Z,14Z,16E)-OH(18)); PA(22:4(7Z,10Z,13Z,16Z)/20:5(5Z,8Z,11Z,14Z,16E)-OH(18R)); PA(22:4(7Z,10Z,13Z,16Z)/20:5(5Z,8Z,11Z,14Z,17Z)); PA(22:4(7Z,10Z,13Z,16Z)/20:5(6E,8Z,11Z,14Z,17Z)-OH(5)); PA(22:4(7Z,10Z,13Z,16Z)/20:5(7Z,9Z,11E,13E,17Z)-3OH(5,6,15)); PA(22:4(7Z,10Z,13Z,16Z)/22:0); PA(22:4(7Z,10Z,13Z,16Z)/22:1(13Z)); PA(22:4(7Z,10Z,13Z,16Z)/22:2(13Z,16Z)); PA(22:4(7Z,10Z,13Z,16Z)/22:4(7Z,10Z,13Z,16Z)); PA(22:4(7Z,10Z,13Z,16Z)/22:5(4Z,7Z,10Z,13Z,16Z)); PA(22:4(7Z,10Z,13Z,16Z)/22:5(4Z,7Z,10Z,13Z,19Z)-O(16,17)); PA(22:4(7Z,10Z,13Z,16Z)/22:5(7Z,10Z,13Z,16Z,19Z)); PA(22:4(7Z,10Z,13Z,16Z)/22:6(4Z,7Z,10Z,12E,16Z,19Z)-OH(14)); PA(22:4(7Z,10Z,13Z,16Z)/22:6(4Z,7Z,10Z,13E,15E,19Z)-OH(17)); PA(22:4(7Z,10Z,13Z,16Z)/22:6(4Z,7Z,10Z,13Z,16Z,19Z)); PA(22:4(7Z,10Z,13Z,16Z)/22:6(4Z,7Z,11E,13Z,15E,19Z)-2OH(10S,17)); PA(22:4(7Z,10Z,13Z,16Z)/22:6(4Z,8Z,10Z,13Z,16Z,19Z)-OH(7)); PA(22:4(7Z,10Z,13Z,16Z)/22:6(5Z,7Z,10Z,13Z,16Z,19Z)-OH(4)); PA(22:4(7Z,10Z,13Z,16Z)/22:6(5Z,8E,10Z,13Z,15E,19Z)-2OH(7S, 17S)); PA(22:4(7Z,10Z,13Z,16Z)/24:0); PA(22:4(7Z,10Z,13Z,16Z)/24:1(15Z)); PA(22:4(7Z,10Z,13Z,16Z)/5-iso PGF2VI); PA(22:4(7Z,10Z,13Z,16Z)/6 keto-PGF1alpha); PA(22:4(7Z,10Z,13Z,16Z)/LTE4); PA(22:4(7Z,10Z,13Z,16Z)/PGD1); PA(22:4(7Z,10Z,13Z,16Z)/PGD2); PA(22:4(7Z,10Z,13Z,16Z)/PGE1); PA(22:4(7Z,10Z,13Z,16Z)/PGE2); PA(22:4(7Z,10Z,13Z,16Z)/PGF1alpha); PA(22:4(7Z,10Z,13Z,16Z)/PGF2alpha); PA(22:4(7Z,10Z,13Z,16Z)/PGJ2); PA(22:4(7Z,10Z,13Z,16Z)/TXB2); PA(22:5(4Z,7Z,10Z,13Z,16Z)/14:0); PA(22:5(4Z,7Z,10Z,13Z,16Z)/14:1(9Z)); PA(22:5(4Z,7Z,10Z,13Z,16Z)/15:0); PA(22:5(4Z,7Z,10Z,13Z,16Z)/16:0); PA(22:5(4Z,7Z,10Z,13Z,16Z)/16:1(9Z)); PA(22:5(4Z,7Z,10Z,13Z,16Z)/18:0); PA(22:5(4Z,7Z,10Z,13Z,16Z)/18:1(11Z)); PA(22:5(4Z,7Z,10Z,13Z,16Z)/18:1(12Z)-2OH(9,10)); PA(22:5(4Z,7Z,10Z,13Z,16Z)/18:1(12Z)-O(9S,10R)); PA(22:5(4Z,7Z,10Z,13Z,16Z)/18:1(9Z)); PA(22:5(4Z,7Z,10Z,13Z,16Z)/18:1(9Z)-O(12,13)); PA(22:5(4Z,7Z,10Z,13Z,16Z)/18:2(10E,12Z)+=O(9)); PA(22:5(4Z,7Z,10Z,13Z,16Z)/18:2(9Z,11E)+=O(13)); PA(22:5(4Z,7Z,10Z,13Z,16Z)/18:2(9Z,12Z)); PA(22:5(4Z,7Z,10Z,13Z,16Z)/18:3(10,12,15)-OH(9)); PA(22:5(4Z,7Z,10Z,13Z,16Z)/18:3(6Z,9Z,12Z)); PA(22:5(4Z,7Z,10Z,13Z,16Z)/18:3(9,11,15)-OH(13)); PA(22:5(4Z,7Z,10Z,13Z,16Z)/18:3(9Z,12Z,15Z)); PA(22:5(4Z,7Z,10Z,13Z,16Z)/18:4(6Z,9Z,12Z,15Z)); PA(22:5(4Z,7Z,10Z,13Z,16Z)/20:0); PA(22:5(4Z,7Z,10Z,13Z,16Z)/20:1(11Z)); PA(22:5(4Z,7Z,10Z,13Z,16Z)/20:2(11Z,14Z)); PA(22:5(4Z,7Z,10Z,13Z,16Z)/20:3(5Z,11Z,14Z)-O(8,9)); PA(22:5(4Z,7Z,10Z,13Z,16Z)/20:3(5Z,8Z,11Z)); PA(22:5(4Z,7Z,10Z,13Z,16Z)/20:3(5Z,8Z,11Z)-O(14R,15S)); PA(22:5(4Z,7Z,10Z,13Z,16Z)/20:3(5Z,8Z,14Z)-O(11S,12R)); PA(22:5(4Z,7Z,10Z,13Z,16Z)/20:3(6,8,11)-OH(5)); PA(22:5(4Z,7Z,10Z,13Z,16Z)/20:3(8Z,11Z,14Z)); PA(22:5(4Z,7Z,10Z,13Z,16Z)/20:3(8Z,11Z,14Z)-2OH(5,6)); PA(22:5(4Z,7Z,10Z,13Z,16Z)/20:3(8Z,11Z,14Z)-O(5,6)); PA(22:5(4Z,7Z,10Z,13Z,16Z)/20:4(5E,8Z,12Z,14Z)-OH(11R)); PA(22:5(4Z,7Z,10Z,13Z,16Z)/20:4(5Z,7E,11Z,14Z)-OH(9)); PA(22:5(4Z,7Z,10Z,13Z,16Z)/20:4(5Z,8Z,10E,14Z)-OH(12S)); PA(22:5(4Z,7Z,10Z,13Z,16Z)/20:4(5Z,8Z,11Z,13E)+=O(15)); PA(22:5(4Z,7Z,10Z,13Z,16Z)/20:4(5Z,8Z,11Z,13E)-OH(15S)); PA(22:5(4Z,7Z,10Z,13Z,16Z)/20:4(5Z,8Z,11Z,14Z)); PA(22:5(4Z,7Z,10Z,13Z,16Z)/20:4(5Z,8Z,11Z,14Z)-OH(16R)); PA(22:5(4Z,7Z,10Z,13Z,16Z)/20:4(5Z,8Z,11Z,14Z)-OH(18R)); PA(22:5(4Z,7Z,10Z,13Z,16Z)/20:4(5Z,8Z,11Z,14Z)-OH(19S)); PA(22:5(4Z,7Z,10Z,13Z,16Z)/20:4(5Z,8Z,11Z,14Z)-OH(20)); PA(22:5(4Z,7Z,10Z,13Z,16Z)/20:4(6E,8Z,11Z,13E)-2OH(5S,15S)); PA(22:5(4Z,7Z,10Z,13Z,16Z)/20:4(6E,8Z,11Z,14Z)+=O(5)); PA(22:5(4Z,7Z,10Z,13Z,16Z)/20:4(6E,8Z,11Z,14Z)-OH(5S)); PA(22:5(4Z,7Z,10Z,13Z,16Z)/20:4(6Z,8E,10E,14Z)-2OH(5S,12R)); PA(22:5(4Z,7Z,10Z,13Z,16Z)/20:4(7E,9E,11Z,13E)-3OH(5S,6R,15S)); PA(22:5(4Z,7Z,10Z,13Z,16Z)/20:4(8Z,11Z,14Z,17Z)); PA(22:5(4Z,7Z,10Z,13Z,16Z)/20:4(8Z,11Z,14Z,17Z)-2OH(5S,6R)); PA(22:5(4Z,7Z,10Z,13Z,16Z)/20:5(5Z,8Z,10E,14Z,17Z)-OH(12)); PA(22:5(4Z,7Z,10Z,13Z,16Z)/20:5(5Z,8Z,11Z,14Z,16E)-OH(18)); PA(22:5(4Z,7Z,10Z,13Z,16Z)/20:5(5Z,8Z,11Z,14Z,16E)-OH(18R)); PA(22:5(4Z,7Z,10Z,13Z,16Z)/20:5(5Z,8Z,11Z,14Z,17Z)); PA(22:5(4Z,7Z,10Z,13Z,16Z)/20:5(6E,8Z,11Z,14Z,17Z)-OH(5)); PA(22:5(4Z,7Z,10Z,13Z,16Z)/20:5(7Z,9Z,11E,13E,17Z)-3OH(5,6,15)); PA(22:5(4Z,7Z,10Z,13Z,16Z)/22:0); PA(22:5(4Z,7Z,10Z,13Z,16Z)/22:1(13Z)); PA(22:5(4Z,7Z,10Z,13Z,16Z)/22:2(13Z,16Z)); PA(22:5(4Z,7Z,10Z,13Z,16Z)/22:4(7Z,10Z,13Z,16Z)); PA(22:5(4Z,7Z,10Z,13Z,16Z)/22:5(4Z,7Z,10Z,13Z,16Z)); PA(22:5(4Z,7Z,10Z,13Z,16Z)/22:5(4Z,7Z,10Z,13Z,19Z)-O(16,17)); PA(22:5(4Z,7Z,10Z,13Z,16Z)/22:5(7Z,10Z,13Z,16Z,19Z)); PA(22:5(4Z,7Z,10Z,13Z,16Z)/22:6(4Z,7Z,10Z,12E,16Z,19Z)-OH(14)); PA(22:5(4Z,7Z,10Z,13Z,16Z)/22:6(4Z,7Z,10Z,13E,15E,19Z)-OH(17)); PA(22:5(4Z,7Z,10Z,13Z,16Z)/22:6(4Z,7Z,10Z,13Z,16Z,19Z)); PA(22:5(4Z,7Z,10Z,13Z,16Z)/22:6(4Z,7Z,11E,13Z,15E,19Z)-2OH(10S,17)); PA(22:5(4Z,7Z,10Z,13Z,16Z)/22:6(4Z,8Z,10Z,13Z,16Z,19Z)-OH(7)); PA(22:5(4Z,7Z,10Z,13Z,16Z)/22:6(5Z,7Z,10Z,13Z,16Z,19Z)-OH(4)); PA(22:5(4Z,7Z,10Z,13Z,16Z)/22:6(5Z,8E,10Z,13Z,15E,19Z)-2OH(7S, 17S)); PA(22:5(4Z,7Z,10Z,13Z,16Z)/24:0); PA(22:5(4Z,7Z,10Z,13Z,16Z)/24:1(15Z)); PA(22:5(4Z,7Z,10Z,13Z,16Z)/5-iso PGF2VI); PA(22:5(4Z,7Z,10Z,13Z,16Z)/6 keto-PGF1alpha); PA(22:5(4Z,7Z,10Z,13Z,16Z)/LTE4); PA(22:5(4Z,7Z,10Z,13Z,16Z)/PGD1); PA(22:5(4Z,7Z,10Z,13Z,16Z)/PGD2); PA(22:5(4Z,7Z,10Z,13Z,16Z)/PGE1); PA(22:5(4Z,7Z,10Z,13Z,16Z)/PGE2); PA(22:5(4Z,7Z,10Z,13Z,16Z)/PGF1alpha); PA(22:5(4Z,7Z,10Z,13Z,16Z)/PGF2alpha); PA(22:5(4Z,7Z,10Z,13Z,16Z)/PGJ2); PA(22:5(4Z,7Z,10Z,13Z,16Z)/TXB2); PA(22:5(4Z,7Z,10Z,13Z,19Z)-O(16,17)/10:0); PA(22:5(4Z,7Z,10Z,13Z,19Z)-O(16,17)/12:0); PA(22:5(4Z,7Z,10Z,13Z,19Z)-O(16,17)/13:0); PA(22:5(4Z,7Z,10Z,13Z,19Z)-O(16,17)/14:0); PA(22:5(4Z,7Z,10Z,13Z,19Z)-O(16,17)/14:1(9Z)); PA(22:5(4Z,7Z,10Z,13Z,19Z)-O(16,17)/15:0); PA(22:5(4Z,7Z,10Z,13Z,19Z)-O(16,17)/16:0); PA(22:5(4Z,7Z,10Z,13Z,19Z)-O(16,17)/16:1(9Z)); PA(22:5(4Z,7Z,10Z,13Z,19Z)-O(16,17)/17:0); PA(22:5(4Z,7Z,10Z,13Z,19Z)-O(16,17)/18:0); PA(22:5(4Z,7Z,10Z,13Z,19Z)-O(16,17)/18:1(11Z)); PA(22:5(4Z,7Z,10Z,13Z,19Z)-O(16,17)/18:1(9Z)); PA(22:5(4Z,7Z,10Z,13Z,19Z)-O(16,17)/18:2(9Z,11Z)); PA(22:5(4Z,7Z,10Z,13Z,19Z)-O(16,17)/18:2(9Z,12Z)); PA(22:5(4Z,7Z,10Z,13Z,19Z)-O(16,17)/18:3(6Z,9Z,12Z)); PA(22:5(4Z,7Z,10Z,13Z,19Z)-O(16,17)/18:3(9Z,12Z,15Z)); PA(22:5(4Z,7Z,10Z,13Z,19Z)-O(16,17)/18:4(6Z,9Z,12Z,15Z)); PA(22:5(4Z,7Z,10Z,13Z,19Z)-O(16,17)/19:0); PA(22:5(4Z,7Z,10Z,13Z,19Z)-O(16,17)/19:2(10Z,13Z)); PA(22:5(4Z,7Z,10Z,13Z,19Z)-O(16,17)/20:0); PA(22:5(4Z,7Z,10Z,13Z,19Z)-O(16,17)/20:1(11Z)); PA(22:5(4Z,7Z,10Z,13Z,19Z)-O(16,17)/20:2(11Z,14Z)); PA(22:5(4Z,7Z,10Z,13Z,19Z)-O(16,17)/20:3(5Z,8Z,11Z)); PA(22:5(4Z,7Z,10Z,13Z,19Z)-O(16,17)/20:3(8Z,11Z,14Z)); PA(22:5(4Z,7Z,10Z,13Z,19Z)-O(16,17)/20:4(5Z,8Z,11Z,14Z)); PA(22:5(4Z,7Z,10Z,13Z,19Z)-O(16,17)/20:4(8Z,11Z,14Z,17Z)); PA(22:5(4Z,7Z,10Z,13Z,19Z)-O(16,17)/20:5(5Z,8Z,11Z,14Z,17Z)); PA(22:5(4Z,7Z,10Z,13Z,19Z)-O(16,17)/21:0); PA(22:5(4Z,7Z,10Z,13Z,19Z)-O(16,17)/22:0); PA(22:5(4Z,7Z,10Z,13Z,19Z)-O(16,17)/22:1(13Z)); PA(22:5(4Z,7Z,10Z,13Z,19Z)-O(16,17)/22:2(13Z,16Z)); PA(22:5(4Z,7Z,10Z,13Z,19Z)-O(16,17)/22:4(7Z,10Z,13Z,16Z)); PA(22:5(4Z,7Z,10Z,13Z,19Z)-O(16,17)/22:5(4Z,7Z,10Z,13Z,16Z)); PA(22:5(4Z,7Z,10Z,13Z,19Z)-O(16,17)/22:5(7Z,10Z,13Z,16Z,19Z)); PA(22:5(4Z,7Z,10Z,13Z,19Z)-O(16,17)/22:6(4Z,7Z,10Z,13Z,16Z,19Z)); PA(22:5(4Z,7Z,10Z,13Z,19Z)-O(16,17)/24:0); PA(22:5(4Z,7Z,10Z,13Z,19Z)-O(16,17)/24:1(15Z)); PA(22:5(4Z,7Z,10Z,13Z,19Z)-O(16,17)/2:0); PA(22:5(4Z,7Z,10Z,13Z,19Z)-O(16,17)/8:0); PA(22:5(4Z,7Z,10Z,13Z,19Z)-O(16,17)/a-13:0); PA(22:5(4Z,7Z,10Z,13Z,19Z)-O(16,17)/a-15:0); PA(22:5(4Z,7Z,10Z,13Z,19Z)-O(16,17)/a-17:0); PA(22:5(4Z,7Z,10Z,13Z,19Z)-O(16,17)/a-21:0); PA(22:5(4Z,7Z,10Z,13Z,19Z)-O(16,17)/a-25:0); PA(22:5(4Z,7Z,10Z,13Z,19Z)-O(16,17)/i-12:0); PA(22:5(4Z,7Z,10Z,13Z,19Z)-O(16,17)/i-13:0); PA(22:5(4Z,7Z,10Z,13Z,19Z)-O(16,17)/i-14:0); PA(22:5(4Z,7Z,10Z,13Z,19Z)-O(16,17)/i-15:0); PA(22:5(4Z,7Z,10Z,13Z,19Z)-O(16,17)/i-16:0); PA(22:5(4Z,7Z,10Z,13Z,19Z)-O(16,17)/i-17:0); PA(22:5(4Z,7Z,10Z,13Z,19Z)-O(16,17)/i-18:0); PA(22:5(4Z,7Z,10Z,13Z,19Z)-O(16,17)/i-19:0); PA(22:5(4Z,7Z,10Z,13Z,19Z)-O(16,17)/i-20:0); PA(22:5(4Z,7Z,10Z,13Z,19Z)-O(16,17)/i-21:0); PA(22:5(4Z,7Z,10Z,13Z,19Z)-O(16,17)/i-22:0); PA(22:5(4Z,7Z,10Z,13Z,19Z)-O(16,17)/i-24:0); PA(22:5(4Z,7Z,10Z,13Z,19Z)-O(16,17)/P-16:0); PA(22:5(7Z,10Z,13Z,16Z,19Z)/14:0); PA(22:5(7Z,10Z,13Z,16Z,19Z)/14:1(9Z)); PA(22:5(7Z,10Z,13Z,16Z,19Z)/15:0); PA(22:5(7Z,10Z,13Z,16Z,19Z)/16:0); PA(22:5(7Z,10Z,13Z,16Z,19Z)/16:1(9Z)); PA(22:5(7Z,10Z,13Z,16Z,19Z)/18:0); PA(22:5(7Z,10Z,13Z,16Z,19Z)/18:1(11Z)); PA(22:5(7Z,10Z,13Z,16Z,19Z)/18:1(12Z)-2OH(9,10)); PA(22:5(7Z,10Z,13Z,16Z,19Z)/18:1(12Z)-O(9S,10R)); PA(22:5(7Z,10Z,13Z,16Z,19Z)/18:1(9Z)); PA(22:5(7Z,10Z,13Z,16Z,19Z)/18:1(9Z)-O(12,13)); PA(22:5(7Z,10Z,13Z,16Z,19Z)/18:2(10E,12Z)+=O(9)); PA(22:5(7Z,10Z,13Z,16Z,19Z)/18:2(9Z,11E)+=O(13)); PA(22:5(7Z,10Z,13Z,16Z,19Z)/18:2(9Z,12Z)); PA(22:5(7Z,10Z,13Z,16Z,19Z)/18:3(10,12,15)-OH(9)); PA(22:5(7Z,10Z,13Z,16Z,19Z)/18:3(6Z,9Z,12Z)); PA(22:5(7Z,10Z,13Z,16Z,19Z)/18:3(9,11,15)-OH(13)); PA(22:5(7Z,10Z,13Z,16Z,19Z)/18:3(9Z,12Z,15Z)); PA(22:5(7Z,10Z,13Z,16Z,19Z)/18:4(6Z,9Z,12Z,15Z)); PA(22:5(7Z,10Z,13Z,16Z,19Z)/20:0); PA(22:5(7Z,10Z,13Z,16Z,19Z)/20:1(11Z)); PA(22:5(7Z,10Z,13Z,16Z,19Z)/20:2(11Z,14Z)); PA(22:5(7Z,10Z,13Z,16Z,19Z)/20:3(5Z,11Z,14Z)-O(8,9)); PA(22:5(7Z,10Z,13Z,16Z,19Z)/20:3(5Z,8Z,11Z)); PA(22:5(7Z,10Z,13Z,16Z,19Z)/20:3(5Z,8Z,11Z)-O(14R,15S)); PA(22:5(7Z,10Z,13Z,16Z,19Z)/20:3(5Z,8Z,14Z)-O(11S,12R)); PA(22:5(7Z,10Z,13Z,16Z,19Z)/20:3(6,8,11)-OH(5)); PA(22:5(7Z,10Z,13Z,16Z,19Z)/20:3(8Z,11Z,14Z)); PA(22:5(7Z,10Z,13Z,16Z,19Z)/20:3(8Z,11Z,14Z)-2OH(5,6)); PA(22:5(7Z,10Z,13Z,16Z,19Z)/20:3(8Z,11Z,14Z)-O(5,6)); PA(22:5(7Z,10Z,13Z,16Z,19Z)/20:4(5E,8Z,12Z,14Z)-OH(11R)); PA(22:5(7Z,10Z,13Z,16Z,19Z)/20:4(5Z,7E,11Z,14Z)-OH(9)); PA(22:5(7Z,10Z,13Z,16Z,19Z)/20:4(5Z,8Z,10E,14Z)-OH(12S)); PA(22:5(7Z,10Z,13Z,16Z,19Z)/20:4(5Z,8Z,11Z,13E)+=O(15)); PA(22:5(7Z,10Z,13Z,16Z,19Z)/20:4(5Z,8Z,11Z,13E)-OH(15S)); PA(22:5(7Z,10Z,13Z,16Z,19Z)/20:4(5Z,8Z,11Z,14Z)); PA(22:5(7Z,10Z,13Z,16Z,19Z)/20:4(5Z,8Z,11Z,14Z)-OH(16R)); PA(22:5(7Z,10Z,13Z,16Z,19Z)/20:4(5Z,8Z,11Z,14Z)-OH(17)); PA(22:5(7Z,10Z,13Z,16Z,19Z)/20:4(5Z,8Z,11Z,14Z)-OH(18R)); PA(22:5(7Z,10Z,13Z,16Z,19Z)/20:4(5Z,8Z,11Z,14Z)-OH(19S)); PA(22:5(7Z,10Z,13Z,16Z,19Z)/20:4(5Z,8Z,11Z,14Z)-OH(20)); PA(22:5(7Z,10Z,13Z,16Z,19Z)/20:4(6E,8Z,11Z,13E)-2OH(5S,15S)); PA(22:5(7Z,10Z,13Z,16Z,19Z)/20:4(6E,8Z,11Z,14Z)+=O(5)); PA(22:5(7Z,10Z,13Z,16Z,19Z)/20:4(6E,8Z,11Z,14Z)-OH(5S)); PA(22:5(7Z,10Z,13Z,16Z,19Z)/20:4(6Z,8E,10E,14Z)-2OH(5S,12R)); PA(22:5(7Z,10Z,13Z,16Z,19Z)/20:4(7E,9E,11Z,13E)-3OH(5S,6R,15S)); PA(22:5(7Z,10Z,13Z,16Z,19Z)/20:4(8Z,11Z,14Z,17Z)); PA(22:5(7Z,10Z,13Z,16Z,19Z)/20:4(8Z,11Z,14Z,17Z)-2OH(5S,6R)); PA(22:5(7Z,10Z,13Z,16Z,19Z)/20:5(5Z,8Z,10E,14Z,17Z)-OH(12)); PA(22:5(7Z,10Z,13Z,16Z,19Z)/20:5(5Z,8Z,11Z,14Z,16E)-OH(18)); PA(22:5(7Z,10Z,13Z,16Z,19Z)/20:5(5Z,8Z,11Z,14Z,16E)-OH(18R)); PA(22:5(7Z,10Z,13Z,16Z,19Z)/20:5(5Z,8Z,11Z,14Z,17Z)); PA(22:5(7Z,10Z,13Z,16Z,19Z)/20:5(6E,8Z,11Z,14Z,17Z)-OH(5)); PA(22:5(7Z,10Z,13Z,16Z,19Z)/20:5(7Z,9Z,11E,13E,17Z)-3OH(5,6,15)); PA(22:5(7Z,10Z,13Z,16Z,19Z)/22:0); PA(22:5(7Z,10Z,13Z,16Z,19Z)/22:1(13Z)); PA(22:5(7Z,10Z,13Z,16Z,19Z)/22:2(13Z,16Z)); PA(22:5(7Z,10Z,13Z,16Z,19Z)/22:4(7Z,10Z,13Z,16Z)); PA(22:5(7Z,10Z,13Z,16Z,19Z)/22:5(4Z,7Z,10Z,13Z,16Z)); PA(22:5(7Z,10Z,13Z,16Z,19Z)/22:5(4Z,7Z,10Z,13Z,19Z)-O(16,17)); PA(22:5(7Z,10Z,13Z,16Z,19Z)/22:5(7Z,10Z,13Z,16Z,19Z)); PA(22:5(7Z,10Z,13Z,16Z,19Z)/22:6(4Z,7Z,10Z,12E,16Z,19Z)-OH(14)); PA(22:5(7Z,10Z,13Z,16Z,19Z)/22:6(4Z,7Z,10Z,13E,15E,19Z)-OH(17)); PA(22:5(7Z,10Z,13Z,16Z,19Z)/22:6(4Z,7Z,10Z,13Z,16Z,19Z)); PA(22:5(7Z,10Z,13Z,16Z,19Z)/22:6(4Z,7Z,11E,13Z,15E,19Z)-2OH(10S,17)); PA(22:5(7Z,10Z,13Z,16Z,19Z)/22:6(4Z,8Z,10Z,13Z,16Z,19Z)-OH(7)); PA(22:5(7Z,10Z,13Z,16Z,19Z)/22:6(5Z,7Z,10Z,13Z,16Z,19Z)-OH(4)); PA(22:5(7Z,10Z,13Z,16Z,19Z)/22:6(5Z,8E,10Z,13Z,15E,19Z)-2OH(7S, 17S)); PA(22:5(7Z,10Z,13Z,16Z,19Z)/24:0); PA(22:5(7Z,10Z,13Z,16Z,19Z)/24:1(15Z)); PA(22:5(7Z,10Z,13Z,16Z,19Z)/5-iso PGF2VI); PA(22:5(7Z,10Z,13Z,16Z,19Z)/6 keto-PGF1alpha); PA(22:5(7Z,10Z,13Z,16Z,19Z)/LTE4); PA(22:5(7Z,10Z,13Z,16Z,19Z)/PGD1); PA(22:5(7Z,10Z,13Z,16Z,19Z)/PGD2); PA(22:5(7Z,10Z,13Z,16Z,19Z)/PGE1); PA(22:5(7Z,10Z,13Z,16Z,19Z)/PGE2); PA(22:5(7Z,10Z,13Z,16Z,19Z)/PGF1alpha); PA(22:5(7Z,10Z,13Z,16Z,19Z)/PGF2alpha); PA(22:5(7Z,10Z,13Z,16Z,19Z)/PGJ2); PA(22:5(7Z,10Z,13Z,16Z,19Z)/TXB2); PA(22:6(4Z,7Z,10Z,12E,16Z,19Z)-OH(14)/10:0); PA(22:6(4Z,7Z,10Z,12E,16Z,19Z)-OH(14)/12:0); PA(22:6(4Z,7Z,10Z,12E,16Z,19Z)-OH(14)/13:0); PA(22:6(4Z,7Z,10Z,12E,16Z,19Z)-OH(14)/14:0); PA(22:6(4Z,7Z,10Z,12E,16Z,19Z)-OH(14)/14:1(9Z)); PA(22:6(4Z,7Z,10Z,12E,16Z,19Z)-OH(14)/15:0); PA(22:6(4Z,7Z,10Z,12E,16Z,19Z)-OH(14)/16:0); PA(22:6(4Z,7Z,10Z,12E,16Z,19Z)-OH(14)/16:1(9Z)); PA(22:6(4Z,7Z,10Z,12E,16Z,19Z)-OH(14)/17:0); PA(22:6(4Z,7Z,10Z,12E,16Z,19Z)-OH(14)/18:0); PA(22:6(4Z,7Z,10Z,12E,16Z,19Z)-OH(14)/18:1(11Z)); PA(22:6(4Z,7Z,10Z,12E,16Z,19Z)-OH(14)/18:1(9Z)); PA(22:6(4Z,7Z,10Z,12E,16Z,19Z)-OH(14)/18:2(9Z,11Z)); PA(22:6(4Z,7Z,10Z,12E,16Z,19Z)-OH(14)/18:2(9Z,12Z)); PA(22:6(4Z,7Z,10Z,12E,16Z,19Z)-OH(14)/18:3(6Z,9Z,12Z)); PA(22:6(4Z,7Z,10Z,12E,16Z,19Z)-OH(14)/18:3(9Z,12Z,15Z)); PA(22:6(4Z,7Z,10Z,12E,16Z,19Z)-OH(14)/18:4(6Z,9Z,12Z,15Z)); PA(22:6(4Z,7Z,10Z,12E,16Z,19Z)-OH(14)/19:0); PA(22:6(4Z,7Z,10Z,12E,16Z,19Z)-OH(14)/19:2(10Z,13Z)); PA(22:6(4Z,7Z,10Z,12E,16Z,19Z)-OH(14)/20:0); PA(22:6(4Z,7Z,10Z,12E,16Z,19Z)-OH(14)/20:1(11Z)); PA(22:6(4Z,7Z,10Z,12E,16Z,19Z)-OH(14)/20:3(5Z,8Z,11Z)); PA(22:6(4Z,7Z,10Z,12E,16Z,19Z)-OH(14)/20:3(8Z,11Z,14Z)); PA(22:6(4Z,7Z,10Z,12E,16Z,19Z)-OH(14)/20:4(5Z,8Z,11Z,14Z)); PA(22:6(4Z,7Z,10Z,12E,16Z,19Z)-OH(14)/20:4(8Z,11Z,14Z,17Z)); PA(22:6(4Z,7Z,10Z,12E,16Z,19Z)-OH(14)/20:5(5Z,8Z,11Z,14Z,17Z)); PA(22:6(4Z,7Z,10Z,12E,16Z,19Z)-OH(14)/21:0); PA(22:6(4Z,7Z,10Z,12E,16Z,19Z)-OH(14)/22:0); PA(22:6(4Z,7Z,10Z,12E,16Z,19Z)-OH(14)/22:1(13Z)); PA(22:6(4Z,7Z,10Z,12E,16Z,19Z)-OH(14)/22:2(13Z,16Z)); PA(22:6(4Z,7Z,10Z,12E,16Z,19Z)-OH(14)/22:4(7Z,10Z,13Z,16Z)); PA(22:6(4Z,7Z,10Z,12E,16Z,19Z)-OH(14)/22:5(4Z,7Z,10Z,13Z,16Z)); PA(22:6(4Z,7Z,10Z,12E,16Z,19Z)-OH(14)/22:5(7Z,10Z,13Z,16Z,19Z)); PA(22:6(4Z,7Z,10Z,12E,16Z,19Z)-OH(14)/22:6(4Z,7Z,10Z,13Z,16Z,19Z)); PA(22:6(4Z,7Z,10Z,12E,16Z,19Z)-OH(14)/24:0); PA(22:6(4Z,7Z,10Z,12E,16Z,19Z)-OH(14)/24:1(15Z)); PA(22:6(4Z,7Z,10Z,12E,16Z,19Z)-OH(14)/2:0); PA(22:6(4Z,7Z,10Z,12E,16Z,19Z)-OH(14)/8:0); PA(22:6(4Z,7Z,10Z,12E,16Z,19Z)-OH(14)/a-13:0); PA(22:6(4Z,7Z,10Z,12E,16Z,19Z)-OH(14)/a-15:0); PA(22:6(4Z,7Z,10Z,12E,16Z,19Z)-OH(14)/a-17:0); PA(22:6(4Z,7Z,10Z,12E,16Z,19Z)-OH(14)/a-21:0); PA(22:6(4Z,7Z,10Z,12E,16Z,19Z)-OH(14)/a-25:0); PA(22:6(4Z,7Z,10Z,12E,16Z,19Z)-OH(14)/i-12:0); PA(22:6(4Z,7Z,10Z,12E,16Z,19Z)-OH(14)/i-13:0); PA(22:6(4Z,7Z,10Z,12E,16Z,19Z)-OH(14)/i-14:0); PA(22:6(4Z,7Z,10Z,12E,16Z,19Z)-OH(14)/i-15:0); PA(22:6(4Z,7Z,10Z,12E,16Z,19Z)-OH(14)/i-16:0); PA(22:6(4Z,7Z,10Z,12E,16Z,19Z)-OH(14)/i-17:0); PA(22:6(4Z,7Z,10Z,12E,16Z,19Z)-OH(14)/i-18:0); PA(22:6(4Z,7Z,10Z,12E,16Z,19Z)-OH(14)/i-19:0); PA(22:6(4Z,7Z,10Z,12E,16Z,19Z)-OH(14)/i-20:0); PA(22:6(4Z,7Z,10Z,12E,16Z,19Z)-OH(14)/i-21:0); PA(22:6(4Z,7Z,10Z,12E,16Z,19Z)-OH(14)/i-22:0); PA(22:6(4Z,7Z,10Z,12E,16Z,19Z)-OH(14)/i-24:0); PA(22:6(4Z,7Z,10Z,12E,16Z,19Z)-OH(14)/P-16:0); PA(22:6(4Z,7Z,10Z,13E,15E,19Z)-OH(17)/10:0); PA(22:6(4Z,7Z,10Z,13E,15E,19Z)-OH(17)/12:0); PA(22:6(4Z,7Z,10Z,13E,15E,19Z)-OH(17)/13:0); PA(22:6(4Z,7Z,10Z,13E,15E,19Z)-OH(17)/14:0); PA(22:6(4Z,7Z,10Z,13E,15E,19Z)-OH(17)/14:1(9Z)); PA(22:6(4Z,7Z,10Z,13E,15E,19Z)-OH(17)/15:0); PA(22:6(4Z,7Z,10Z,13E,15E,19Z)-OH(17)/16:0); PA(22:6(4Z,7Z,10Z,13E,15E,19Z)-OH(17)/16:1(9Z)); PA(22:6(4Z,7Z,10Z,13E,15E,19Z)-OH(17)/17:0); PA(22:6(4Z,7Z,10Z,13E,15E,19Z)-OH(17)/18:0); PA(22:6(4Z,7Z,10Z,13E,15E,19Z)-OH(17)/18:1(11Z)); PA(22:6(4Z,7Z,10Z,13E,15E,19Z)-OH(17)/18:1(9Z)); PA(22:6(4Z,7Z,10Z,13E,15E,19Z)-OH(17)/18:2(9Z,11Z)); PA(22:6(4Z,7Z,10Z,13E,15E,19Z)-OH(17)/18:2(9Z,12Z)); PA(22:6(4Z,7Z,10Z,13E,15E,19Z)-OH(17)/18:3(6Z,9Z,12Z)); PA(22:6(4Z,7Z,10Z,13E,15E,19Z)-OH(17)/18:3(9Z,12Z,15Z)); PA(22:6(4Z,7Z,10Z,13E,15E,19Z)-OH(17)/18:4(6Z,9Z,12Z,15Z)); PA(22:6(4Z,7Z,10Z,13E,15E,19Z)-OH(17)/19:0); PA(22:6(4Z,7Z,10Z,13E,15E,19Z)-OH(17)/19:2(10Z,13Z)); PA(22:6(4Z,7Z,10Z,13E,15E,19Z)-OH(17)/20:0); PA(22:6(4Z,7Z,10Z,13E,15E,19Z)-OH(17)/20:1(11Z)); PA(22:6(4Z,7Z,10Z,13E,15E,19Z)-OH(17)/20:2(11Z,14Z)); PA(22:6(4Z,7Z,10Z,13E,15E,19Z)-OH(17)/20:3(5Z,8Z,11Z)); PA(22:6(4Z,7Z,10Z,13E,15E,19Z)-OH(17)/20:3(8Z,11Z,14Z)); PA(22:6(4Z,7Z,10Z,13E,15E,19Z)-OH(17)/20:4(5Z,8Z,11Z,14Z)); PA(22:6(4Z,7Z,10Z,13E,15E,19Z)-OH(17)/20:4(8Z,11Z,14Z,17Z)); PA(22:6(4Z,7Z,10Z,13E,15E,19Z)-OH(17)/20:5(5Z,8Z,11Z,14Z,17Z)); PA(22:6(4Z,7Z,10Z,13E,15E,19Z)-OH(17)/21:0); PA(22:6(4Z,7Z,10Z,13E,15E,19Z)-OH(17)/22:0); PA(22:6(4Z,7Z,10Z,13E,15E,19Z)-OH(17)/22:1(13Z)); PA(22:6(4Z,7Z,10Z,13E,15E,19Z)-OH(17)/22:2(13Z,16Z)); PA(22:6(4Z,7Z,10Z,13E,15E,19Z)-OH(17)/22:4(7Z,10Z,13Z,16Z)); PA(22:6(4Z,7Z,10Z,13E,15E,19Z)-OH(17)/22:5(4Z,7Z,10Z,13Z,16Z)); PA(22:6(4Z,7Z,10Z,13E,15E,19Z)-OH(17)/22:5(7Z,10Z,13Z,16Z,19Z)); PA(22:6(4Z,7Z,10Z,13E,15E,19Z)-OH(17)/22:6(4Z,7Z,10Z,13Z,16Z,19Z)); PA(22:6(4Z,7Z,10Z,13E,15E,19Z)-OH(17)/24:0); PA(22:6(4Z,7Z,10Z,13E,15E,19Z)-OH(17)/24:1(15Z)); PA(22:6(4Z,7Z,10Z,13E,15E,19Z)-OH(17)/2:0); PA(22:6(4Z,7Z,10Z,13E,15E,19Z)-OH(17)/8:0); PA(22:6(4Z,7Z,10Z,13E,15E,19Z)-OH(17)/a-13:0); PA(22:6(4Z,7Z,10Z,13E,15E,19Z)-OH(17)/a-15:0); PA(22:6(4Z,7Z,10Z,13E,15E,19Z)-OH(17)/a-17:0); PA(22:6(4Z,7Z,10Z,13E,15E,19Z)-OH(17)/a-21:0); PA(22:6(4Z,7Z,10Z,13E,15E,19Z)-OH(17)/a-25:0); PA(22:6(4Z,7Z,10Z,13E,15E,19Z)-OH(17)/i-12:0); PA(22:6(4Z,7Z,10Z,13E,15E,19Z)-OH(17)/i-13:0); PA(22:6(4Z,7Z,10Z,13E,15E,19Z)-OH(17)/i-14:0); PA(22:6(4Z,7Z,10Z,13E,15E,19Z)-OH(17)/i-15:0); PA(22:6(4Z,7Z,10Z,13E,15E,19Z)-OH(17)/i-16:0); PA(22:6(4Z,7Z,10Z,13E,15E,19Z)-OH(17)/i-17:0); PA(22:6(4Z,7Z,10Z,13E,15E,19Z)-OH(17)/i-18:0); PA(22:6(4Z,7Z,10Z,13E,15E,19Z)-OH(17)/i-19:0); PA(22:6(4Z,7Z,10Z,13E,15E,19Z)-OH(17)/i-20:0); PA(22:6(4Z,7Z,10Z,13E,15E,19Z)-OH(17)/i-21:0); PA(22:6(4Z,7Z,10Z,13E,15E,19Z)-OH(17)/i-22:0); PA(22:6(4Z,7Z,10Z,13E,15E,19Z)-OH(17)/i-24:0); PA(22:6(4Z,7Z,10Z,13E,15E,19Z)-OH(17)/P-16:0); PA(22:6(4Z,7Z,10Z,13Z,16Z,19Z)/14:0); PA(22:6(4Z,7Z,10Z,13Z,16Z,19Z)/14:1(9Z)); PA(22:6(4Z,7Z,10Z,13Z,16Z,19Z)/15:0); PA(22:6(4Z,7Z,10Z,13Z,16Z,19Z)/16:0); PA(22:6(4Z,7Z,10Z,13Z,16Z,19Z)/16:1(9Z)); PA(22:6(4Z,7Z,10Z,13Z,16Z,19Z)/18:0); PA(22:6(4Z,7Z,10Z,13Z,16Z,19Z)/18:1(11Z)); PA(22:6(4Z,7Z,10Z,13Z,16Z,19Z)/18:1(12Z)-2OH(9,10)); PA(22:6(4Z,7Z,10Z,13Z,16Z,19Z)/18:1(12Z)-O(9S,10R)); PA(22:6(4Z,7Z,10Z,13Z,16Z,19Z)/18:1(9Z)); PA(22:6(4Z,7Z,10Z,13Z,16Z,19Z)/18:1(9Z)-O(12,13)); PA(22:6(4Z,7Z,10Z,13Z,16Z,19Z)/18:2(10E,12Z)+=O(9)); PA(22:6(4Z,7Z,10Z,13Z,16Z,19Z)/18:2(9Z,11E)+=O(13))

Protein: Probable phospholipid-transporting ATPase IM (gene ATP8B4, UniProt Q8TF62, HMDBP01463, locus 15q21.2); also called ATPase class I type 8B member 4 (part 19 of 22)